AGORA2 Streptococcus agalactiae GB00247: Vitamin A metabolism
Organism: Streptococcus agalactiae GB00247
4 reactions and 6 genes.

- NAD+ + All-trans-Retinol <-> H+ + NADH + All-trans-Retinal in the cytosol. Retinol Dehydrogenase (All-Trans) (EC 1.1.1.1, 1.1.1.105), encoded by SAG0321_RS118845 or SAG0321_RS118840 or QOR44_RS07990 [WP_001200719.1].
- All-trans-Retinol <-> 11-cis-retinol in the cytosol. Retinol Isomerase (11-Cis) (EC 5.2.1.7), encoded by tpiA [WP_000087883.1].
- Palmitoyl-CoA (n-C16:0CoA) + 11-cis-retinol <-> 11-Cis-Retinyl-Palmitate + CoA in the cytosol. Long-Chain-Alcohol O-Fatty-Acyltransferase (EC 2.3.1.75, 2.3.1.76, 2.3.1.135), encoded by SAG0321_RS113710 or WP_032455489.1.
- Acyl coenzyme A + All-trans-Retinol <-> Retinyl Ester + CoA + H+ in the cytosol. Acyl-CoA:retinol O-acyltransferase, encoded by SAG0321_RS113710 or WP_032455489.1.